EMBL GEMs Staphylococcus aureus subsp aureus NCTC 8325: Anaplerotic Reactions
Organism: Staphylococcus aureus subsp aureus NCTC 8325
3 reactions and 4 genes.
The model file names no subsystems; reactions are grouped by the subsystem or pathway that their identifiers have in BiGG, VMH, KEGG or MetaCyc, so a group may be only a fragment of its pathway.

- L-Malate + NAD+ → CO2 + NADH + Pyruvate in the cytosol. Malic enzyme (NAD) (EC 1.1.1.39), encoded by YP_500315.1.
- H2O + Diphosphate → H+ + 2 Phosphate in the cytosol. Inorganic diphosphatase (EC 3.6.1.1), encoded by YP_500318.1 or YP_500630.1.
- ATP + Oxaloacetate → ADP + CO2 + Phosphoenolpyruvate in the cytosol. Phosphoenolpyruvate carboxykinase (EC 4.1.1.49), encoded by YP_500411.1.